# Cardiolipin Biosynthesis CL(20:3(11Z,14Z,17Z)/16:1(9Z)/18:4(6Z,9Z,12Z,15Z)/20:3(11Z,14Z,17Z)) (SMP0236283)

Organism: Homo sapiens
Category: Metabolite Pathway / Metabolic

## Description
Cardiolipin (CL) is an important component of the inner mitochondrial membrane where it constitutes about 20% of the total lipid composition. It is essential for the optimal function of numerous enzymes that are involved in mitochondrial energy metabolism (Wikipedia). Cardiolipin biosynthesis occurs mainly in the mitochondria, but there also exists an alternative synthesis route for CDP-diacylglycerol that takes place in the endoplasmic reticulum. This second route may supplement this pathway. All membrane-localized enzymes are coloured dark green in the image. First, dihydroxyacetone phosphate (or glycerone phosphate) from glycolysis is used by the cytosolic enzyme glycerol-3-phosphate dehydrogenase [NAD(+)] to synthesize sn-glycerol 3-phosphate. Second, the mitochondrial outer membrane enzyme glycerol-3-phosphate acyltransferase esterifies an acyl-group to the sn-1 position of sn-glycerol 3-phosphate to form 1-acyl-sn-glycerol 3-phosphate (lysophosphatidic acid or LPA). Third, the enzyme 1-acyl-sn-glycerol-3-phosphate acyltransferase converts LPA into phosphatidic acid (PA or 1,2-diacyl-sn-glycerol 3-phosphate) by esterifying an acyl-group to the sn-2 position of the glycerol backbone. PA is then transferred to the inner mitochondrial membrane to continue cardiolipin synthesis. Fourth, magnesium-dependent phosphatidate cytidylyltransferase catalyzes the conversion of PA into CDP-diacylglycerol. Fifth, CDP-diacylglycerol--glycerol-3-phosphate 3-phosphatidyltransferase synthesizes phosphatidylglycerophosphate (PGP). Sixth, phosphatidylglycerophosphatase and protein-tyrosine phosphatase dephosphorylates PGP to form phosphatidylglycerol (PG). Last, cardiolipin synthase catalyzes the synthesis of cardiolipin by transferring a phosphatidyl group from a second CDP-diacylglycerol to PG. It requires a divalent metal cation cofactor.

## Reactions among these elements
1. Dihydroxyacetone phosphate + NADH => Glycerol 3-phosphate + NAD; catalysed by Glycerol-3-phosphate dehydrogenase [NAD(+)], cytoplasmic (GPD1)

## Proteins
Glycerol-3-phosphate dehydrogenase [NAD(+)], cytoplasmic (GPD1, P21695); 1-Acyl-sn-glycerol-3-phosphate acyltransferase epsilon (AGPAT5, Q9NUQ2); Phosphatidate cytidylyltransferase 2 (CDS2, O95674); CDP-diacylglycerol--glycerol-3-phosphate 3-phosphatidyltransferase, mitochondrial (PGS1, Q32NB8); Phosphatidylglycerophosphatase and protein-tyrosine phosphatase 1 (PTPMT1, Q8WUK0); Cardiolipin synthase (CRLS1, Q9UJA2); Glycerol-3-phosphate acyltransferase

## Genes in the diagram
GPAM

## Metabolites
Coenzyme A; Cytidine monophosphate; Cytidine triphosphate; Dihydroxyacetone phosphate; Eicosatrienoyl-CoA; Glycerol 3-phosphate; Hydrogen Ion; NAD; NADH; Palmitoleyl-CoA; PG(16:0/16:0); Phosphate; Pyrophosphate; Water

## References
PMID 16678169, PMID 21173190, PMID 22409430, PMID 16460752, PMID 24549054, PMID 7772607, PMID 14702039, PMID 17974005